Gut microbiome atlas model msp_0821: Arginine and proline metabolism
Organism: [Firmicutes] bacterium CAG:313 (metagenomic species pangenome msp_0821)
10 reactions.
The model file names no subsystems; reactions are grouped by the subsystem or pathway that their identifiers have in BiGG, VMH, KEGG or MetaCyc, so a group may be only a fragment of its pathway.

1. L-Arginine carboxy-lyase (rxn00405), EC 4.1.1.19
   L-Arginine + H+ => CO2 + Agmatine  (cytosol)

2. Agmatine amidinohydrolase (rxn00858), EC 3.5.3.11
   H2O + Agmatine => Urea + Putrescine  (cytosol)

3. Agmatine iminohydrolase (rxn01029), EC 3.5.3.12
   H2O + Agmatine => NH3 + N-Carbamoylputrescine  (cytosol)

4. N-Carbamoylputrescine amidohydrolase (rxn00853), EC 3.5.1.53
   H2O + 2 H+ + N-Carbamoylputrescine => CO2 + NH3 + Putrescine  (cytosol)

5. L-Proline:NAD+ 5-oxidoreductase (rxn00929), EC 1.5.1.2
   NAD + L-Proline <=> NADH + H+ + 1-Pyrroline-5-carboxylate  (cytosol)

6. L-Proline:NADP+ 5-oxidoreductase (rxn00931), EC 1.5.1.2
   NADP + L-Proline <=> NADPH + H+ + 1-Pyrroline-5-carboxylate  (cytosol)

7. N2-Acetyl-L-ornithine:2-oxoglutarate aminotransferase (rxn01637), EC 2.6.1.11
   2-Oxoglutarate + N-Acetylornithine <=> L-Glutamate + 2-Acetamido-5-oxopentanoate  (cytosol)

8. ATP:L-glutamate 5-phosphotransferase (rxn00179), EC 2.7.2.11
   ATP + L-Glutamate + H+ <=> ADP + L-Glutamyl 5-phosphate  (cytosol)

9. trans-4-Hydroxy-L-proline:NAD+ 5-oxidoreductase (rxn02356), EC 1.5.1.2, 1.5.1.12
   NAD + trans-4-Hydroxy-L-proline <=> NADH + H+ + 3-Hydroxy-L-1-pyrroline-5-carboxylate  (cytosol)

10. trans-4-Hydroxy-L-proline:NADP+ 5-oxidoreductase (rxn02358), EC 1.5.1.2, 1.5.1.12
   NADP + trans-4-Hydroxy-L-proline <=> NADPH + H+ + 3-Hydroxy-L-1-pyrroline-5-carboxylate  (cytosol)